Organism: Rattus norvegicus
Category: Metabolic

## Description
A triglyceride (TG, triacylglycerol, TAG, or triacylglyceride) is an ester derived from glycerol and three fatty acids. Triglycerides are the main constituents of body fat in humans and other animals, as well as vegetable fat. They are also present in the blood to enable the bidirectional transference of adipose fat and blood glucose from the liver, and are a major component of human skin oils (Wikipedia). De novo biosynthesis of triglycerides is also known as the phosphatidic acid pathway, and it is mainly associated with the liver and adipose tissue. All membrane-localized enzymes are coloured dark green in the image. First, dihydroxyacetone phosphate (or glycerone phosphate) from glycolysis is used by the cytosolic enzyme glycerol-3-phosphate dehydrogenase [NAD(+)] to synthesize sn-glycerol 3-phosphate. Second, the mitochondrial outer membrane enzyme glycerol-3-phosphate acyltransferase esterifies an acyl-group to the sn-1 position of sn-glycerol 3-phosphate to form 1-acyl-sn-glycerol 3-phosphate (lysophosphatidic acid or LPA). The next three steps are localized to the endoplasmic reticulum membrane. The enzyme 1-acyl-sn-glycerol-3-phosphate acyltransferase converts LPA into phosphatidic acid (1,2-diacyl-sn-glycerol 3-phosphate) by esterifying an acyl-group to the sn-2 position of the glycerol backbone. Next, magnesium-dependent phosphatidate phosphatase catalyzes the conversion of phosphatidic acid into diacylglycerol. Last, the enzyme diacylglycerol O-acyltransferase synthesizes triacylglycerol from diacylglycerol and a fatty acyl-CoA.

## Reactions and transport
1. NADH + Dihydroxyacetone phosphate + Hydrogen Ion => NAD + Glycerol 3-phosphate; enzyme: Glycerol-3-phosphate dehydrogenase [NAD(+)], cytoplasmic (Gpd1l)
2. Decanoyl-CoA + Glycerol 3-phosphate => Coenzyme A + LPA(10:0/0:0); enzyme: Glycerol-3-phosphate acyltransferase 2, mitochondrial (Gpat2)
3. Transport: LPA(10:0/0:0) [Mitochondrial Outer Membrane] => LPA(10:0/0:0) [Endoplasmic Reticulum Membrane]
4. Tridecanoyl-CoA + LPA(10:0/0:0) => Coenzyme A + PA(10:0/13:0); enzyme: 1-acylglycerol-3-phosphate O-acyltransferase 1
5. Water + PA(10:0/13:0) => DG(10:0/13:0/0:0) + Phosphate; enzyme: Lipin 2
6. DG(10:0/13:0/0:0) + Isotridecanoyl-CoA => Coenzyme A + TG(10:0/13:0/i-13:0); enzyme: Diacylglycerol O-acyltransferase (Dgat1)

## Linked pathways
Glycolysis via Dihydroxyacetone phosphate

## Proteins
Glycerol-3-phosphate dehydrogenase [NAD(+)] (Gpd1l, D3ZAP9); Glycerol-3-phosphate acyltransferase 2, mitochondrial (Gpat2, D3ZI76); 1-acylglycerol-3-phosphate O-acyltransferase 1; Lipin 2; Diacylglycerol O-acyltransferase 1 (Dgat1, Q9ERM3)

## Metabolites
Coenzyme A; DG(10:0/13:0/0:0); Decanoyl-CoA; Dihydroxyacetone phosphate; Glycerol 3-phosphate; Hydrogen Ion; Isotridecanoyl-CoA; LPA(10:0/0:0); NAD; NADH; PA(10:0/13:0); Phosphate; TG(10:0/13:0/i-13:0); Tridecanoyl-CoA; Water

Pathway: De Novo Triacylglycerol Biosynthesis TG(10:0/13:0/i-13:0) (SMP0104884, PW105925)